panAbiotrophia (opencobra/cobratoolbox): Cell wall biosynthesis
Organism: Abiotrophia defectiva ATCC 49176
41 reactions and 18 genes.

- N-Acetyl-beta-D-mannosaminyl-1,4-N-acetyl-D- glucosaminyldiphosphoundecaprenol + 45 CDPglycerol ⇌ 45 CMP + 45 proton + Prenol-45n teichoic acid in the cytosol. CDP-glycerol polyglycerophosphate glycerophosphotransferase, no gene assigned.
- 45 D-alanine + 45 ATP + Prenol-45n teichoic acid → 45 AMP + 45 Water + 45 Diphosphate + Prenol-45n teichoic acid-alanine substituted in the cytosol. D-alanine-polyphosphoribitol ligase, no gene assigned.
- Peptidoglycan polymer (n-1 subunits) + Prenol-45n teichoic acid-alanine substituted ⇌ glycerol teichoic acid (n=45), linked, D-ala substituted + Undecaprenyl phosphate in the cytosol. Teichoic acid D-alanine substituted export, encoded by unknown gene and 592010.4.peg.46.
- UDP-N-acetyl-alpha-D-glucosamine(2-) + Undecaprenyl phosphate → UMP + Undecaprenyl diphospho N-acetyl-glucosamine in the cytosol. UDP-N-acetylglucosamine:undecaprenylphosphate N-acetylglucosamine -1-phosphate transferase, no gene assigned.
- Water + 30 UDP-N-acetyl-D-galactosamine(2-) + 30 UDPglucose ⇌ minor teichoic acid (acetylgalactosamine glucose phosphate, n=30) + 30 UDP + 30 UMP in the cytosol. Minor teichoic acid synthesis (n=30), no gene assigned.
- UDP-N-acetylmuramoyl-L-alanyl-gamma-D-glutamyl-L-lysyl-D-alanyl-D-alanine + Undecaprenyl phosphate → Undecaprenyl-diphospho-N-acetylmuramoyl-L-alanyl-gamma-D-glutamyl-L-lysyl-D-alanyl-D-alanine + UMP in the cytosol. phospho-N-acetylmuramoyl-pentapeptide-transferase (gamma-glutamate) (EC 2.7.8.13), encoded by 592010.4.peg.2696.
- Undecaprenyl-diphospho-N-acetylmuramoyl-L-alanyl-gamma-D-glutamyl-L-lysyl-D-alanyl-D-alanine + UDP-N-acetyl-alpha-D-glucosamine(2-) → proton + Undecaprenyl-diphospho-N-acetylmuramoyl-(N-acetylglucosamine)-L-alanyl-gamma-D-glutamyl-L-lysyl-D-alanyl-D-alanine + UDP in the cytosol. UDP-N-acetylglucosamine-N-acetylmuramyl-(pentapeptide)pyrophosphoryl-undecaprenol N-acetylglucosamine transferase (EC 2.4.1.227), encoded by 592010.4.peg.456.
- Undecaprenyl phosphate + UDP-N-acetylmuramoyl-L-alanyl-D-glutamyl-meso-2,6-diaminopimeloyl-D-alanyl-D-alanine → Undecaprenyl-diphospho-N-acetylmuramoyl-L-alanyl-D-glutamyl-meso-2,6-diaminopimeloyl-D-alanyl-D-alanine + UMP in the cytosol. phospho-N-acetylmuramoyl-pentapeptide-transferase (meso-2,6-diaminopimelate) (EC 2.7.8.13), encoded by 592010.4.peg.2696.
- UDP-N-acetyl-alpha-D-glucosamine(2-) + Undecaprenyl-diphospho-N-acetylmuramoyl-L-alanyl-D-glutamyl-meso-2,6-diaminopimeloyl-D-alanyl-D-alanine → proton + Undecaprenyl-diphospho-N-acetylmuramoyl-(N-acetylglucosamine)-L-ala-D-glu-meso-2,6-diaminopimeloyl-D-ala-D-ala + UDP in the cytosol. UDP-N-acetylglucosamine-N-acetylmuramyl-(pentapeptide)pyrophosphoryl-undecaprenol N-acetylglucosamine transferase (EC 2.4.1.227), encoded by 592010.4.peg.456.
- Peptidoglycan polymer (n-1 subunits) + proton + Undecaprenyl-diphospho-N-acetylmuramoyl-(N-acetylglucosamine)-L-ala-D-glu-meso-2,6-diaminopimeloyl-D-ala-D-ala → Peptidoglycan polymer (n subunits) + Carbon dioxide + Undecaprenyl diphosphate in the cytosol. Peptidoglycan subunit synthesis, encoded by 592010.4.peg.3036 or 592010.4.peg.1774.
- Water + Undecaprenyl diphosphate → proton + hydrogenphosphate + Undecaprenyl phosphate in the cytosol. undecaprenyl-diphosphatase, encoded by 592010.4.peg.1496.
- Peptidoglycan polymer (n-1 subunits) + Prenol-45n teichoic acid-glucose substituted ⇌ glycerol teichoic acid (n=45), linked, glucose substituted + Undecaprenyl phosphate in the cytosol. Teichoic acid glucose substituted export, encoded by unknown gene and 592010.4.peg.46.
- Peptidoglycan polymer (n-1 subunits) + Prenol-45n teichoic acid ⇌ glycerol teichoic acid (n=45), linked, unsubstituted + Undecaprenyl phosphate in the cytosol. Teichoic acid unsubstituted export, encoded by unknown gene and 592010.4.peg.46.
- Prenol-45n teichoic acid + 45 UDPglucose ⇌ 45 proton + Prenol-45n teichoic acid-glucose substituted + 45 UDP in the cytosol. Polyglycerol-phosphate alpha-glucosyltransferase, no gene assigned.
- Acetyl-CoA + D-Glucosamine 1-phosphate → N-Acetyl-D-glucosamine 1-phosphate + Coenzyme A + proton in the cytosol. glucosamine-1-phosphate N-acetyltransferase (EC 2.3.1.157, 2.3.1.4), encoded by 592010.4.peg.1719.
- Glycerol 3-phosphate + fa6coa,Iso-C16:0 CoA Isohexadecanoyl-CoA ⇌ 1-hexadecanoyl-sn-glycerol 3-phosphate + Coenzyme A in the cytosol. Hexadecanoyl(palmitoyl)-glycerol-3-phosphate O-acyltransferase, encoded by 592010.4.peg.166 and 592010.4.peg.363.
- 1,2-Diisoheptadecanoyl-sn-glycerol + UDPglucose ⇌ proton + Monoglucosyl-1,2 diisoheptadecanoylglycerol + UDP in the cytosol. isoheptadecanoyl-UDP-glucosyltransferase (monoglucosyl), no gene assigned.
- Monoglucosyl-1,2 diisoheptadecanoylglycerol + UDPglucose ⇌ Diglucosyl-1,2 diisoheptadecanoylglycerol + proton + UDP in the cytosol. isoheptadecanoyl-UDP-glucosyltransferase (diglucosyl), no gene assigned.
- 24 CDPglycerol + Diglucosyl-1,2 diisoheptadecanoylglycerol ⇌ 24 CMP + 24 proton + Isoheptadecanoyllipoteichoic acid (n=24), linked, unsubstituted in the cytosol. isoheptadecanoyl-lipoteichoic acid synthesis (n=24), linked, unsubstituted, no gene assigned.
- Isoheptadecanoyllipoteichoic acid (n=24), linked, unsubstituted + 24 UDPglucose ⇌ 24 proton + Isoheptadecanoyllipoteichoic acid (n=24), linked, glucose substituted + 24 UDP in the cytosol. Isoheptadecanoyl-lipoteichoic acid synthesis n=24 linked glucose substituted, no gene assigned.
- 24 D-alanine + 24 ATP + Isoheptadecanoyllipoteichoic acid (n=24), linked, unsubstituted → 24 AMP + 24 Water + Isoheptadecanoyllipoteichoic acid (n=24), linked, D-alanine substituted + 24 Diphosphate in the cytosol. Isoheptadecanoyl-lipoteichoic acid synthesis n=24 unlinked D-alanine substituted, no gene assigned.
- Isoheptadecanoyllipoteichoic acid (n=24), linked, unsubstituted + 24 UDP-N-acetyl-alpha-D-glucosamine(2-) ⇌ 24 proton + Isoheptadecanoyllipoteichoic acid (n=24), linked, N-acetyl-D-glucosamine + 24 UDP in the cytosol. isoheptadecanoyl-lipoteichoic acid synthesis (n=24), linked, N-acetylglucosamine substituted, no gene assigned.
- D-Glucosamine 1-phosphate ⇌ D-Glucosamine 6-phosphate in the cytosol. phosphoglucosamine mutase (EC 5.4.2.10), encoded by 592010.4.peg.8.
- Glycerol 3-phosphate + Stearoyl-CoA (n-C18:0CoA) → 1-octadecanoyl-sn-glycerol 3-phosphate + Coenzyme A in the cytosol. Stearoyl-glycerol-3-phosphate O-acyltransferase, encoded by 592010.4.peg.166 and 592010.4.peg.363.
- 1,2-Diacyl-sn-glycerol (dioctadecanoyl, n-C18:0) + UDPglucose → proton + Monoglucosyl-1,2 distearoylglycerol + UDP in the cytosol. Stearoyl-UDP-glucosyltransferase monoglucosyl, no gene assigned.
- Monoglucosyl-1,2 distearoylglycerol + UDPglucose → Diglucosyl-1,2 distearoylglycerol + proton + UDP in the cytosol. Stearoyl-UDP-glucosyltransferase diglucosyl, no gene assigned.
- 24 CDPglycerol + Diglucosyl-1,2 distearoylglycerol ⇌ 24 CMP + 24 proton + Stearoyllipoteichoic acid (n=24), linked, unsubstituted in the cytosol. stearoyl-lipoteichoic acid synthesis (n=24), linked, unsubstituted, no gene assigned.
- Stearoyllipoteichoic acid (n=24), linked, unsubstituted + 24 UDPglucose ⇌ 24 proton + Stearoyllipoteichoic acid (n=24), linked, glucose substituted + 24 UDP in the cytosol. Stearoyl-lipoteichoic acsd synthesis n=24 linked glucose substituted, no gene assigned.
- 24 D-alanine + 24 ATP + Stearoyllipoteichoic acid (n=24), linked, unsubstituted → 24 AMP + 24 Water + 24 Diphosphate + Stearoyllipoteichoic acid (n=24), linked, D-alanine substituted in the cytosol. Stearoyl-lipoteichoic acid synthesis n=24 unlinked D-alanine substituted, no gene assigned.
- Stearoyllipoteichoic acid (n=24), linked, unsubstituted + 24 UDP-N-acetyl-alpha-D-glucosamine(2-) ⇌ 24 proton + Stearoyllipoteichoic acid (n=24), linked, N-acetyl-D-glucosamine + 24 UDP in the cytosol. stearoyl-lipoteichoic acid synthesis (n=24), linked, N-acetylglucosamine substituted, no gene assigned.
- Glycerol 3-phosphate + Tetradecanoyl-CoA (n-C14:0CoA) ⇌ 1-tetradecanoyl-sn-glycerol 3-phosphate + Coenzyme A in the cytosol. Tetradecanoyl-CoA(myristoyl)-glycerol-3-phosphate O-acyltransferase, encoded by 592010.4.peg.166 and 592010.4.peg.363.
- dTDP-4-dehydro-6-deoxy-alpha-D-glucose(2-) → dTDP-4-dehydro-6-deoxy-L-mannose(2-) in the cytosol. DTDP-4-Dehydrorhamnose 3, 5-Epimerase (EC 5.1.3.13), encoded by 592010.4.peg.779.
- 24 CDPglycerol + Diglucosyl-1,2 dianteisoheptadecanoylglycerol ⇌ Anteisoheptadecanoyllipoteichoic acid (n=24), linked, unsubstituted + 24 CMP + 24 proton in the cytosol. anteisoheptadecanoyl-lipoteichoic acid synthesis (n=24), linked, unsubstituted, no gene assigned.
- Anteisoheptadecanoyllipoteichoic acid (n=24), linked, unsubstituted + 24 UDPglucose ⇌ Anteisoheptadecanoyllipoteichoic acid (n=24), linked, glucose substituted + 24 proton + 24 UDP in the cytosol. Anteisoheptadecanoyl-lipoteichoic acid synthesis n=24 linked glucose substituted, no gene assigned.
- Anteisoheptadecanoyllipoteichoic acid (n=24), linked, unsubstituted + 24 D-alanine + 24 ATP → Anteisoheptadecanoyllipoteichoic acid (n=24), linked, D-alanine substituted + 24 AMP + 24 Water + 24 Diphosphate in the cytosol. Anteisoheptadecanoyl-lipoteichoic acid synthesis n=24 unlinked D-alanine substituted, no gene assigned.
- Anteisoheptadecanoyllipoteichoic acid (n=24), linked, unsubstituted + 24 UDP-N-acetyl-alpha-D-glucosamine(2-) ⇌ Anteisoheptadecanoyllipoteichoic acid (n=24), linked, N-acetyl-D-glucosamine + 24 proton + 24 UDP in the cytosol. anteisoheptadecanoyl-lipoteichoic acid synthesis (n=24), linked, N-acetylglucosamine substituted, no gene assigned.
- proton + Nicotinamide adenine dinucleotide phosphate - reduced + UDP-N-acetyl-3-O-(1-carboxyvinyl)-D-glucosamine → Nicotinamide adenine dinucleotide phosphate + UDP-N-acetylmuramate in the cytosol. UDP-N-acetylenolpyruvoylglucosamine reductase (EC 1.3.1.98), encoded by 592010.4.peg.1340.
- L-alanine + ATP + UDP-N-acetylmuramate → ADP + proton + hydrogenphosphate + UDP-N-acetylmuramoyl-L-alanine in the cytosol. UDP-N-acetylmuramoyl-L-alanine synthetase (EC 6.3.2.8), encoded by 592010.4.peg.1268.
- ATP + D-Glutamate + UDP-N-acetylmuramoyl-L-alanine → ADP + proton + hydrogenphosphate + UDP-N-acetylmuramoyl-L-alanyl-D-glutamate in the cytosol. UDP-N-acetylmuramoyl-L-alanyl-D-glutamate synthetase (EC 6.3.2.9), encoded by 592010.4.peg.2906.
- meso-2,6-Diaminoheptanedioate + ATP + UDP-N-acetylmuramoyl-L-alanyl-D-glutamate → ADP + proton + hydrogenphosphate + UDP-N-acetylmuramoyl-L-alanyl-D-gamma-glutamyl-meso-2,6-diaminopimelate in the cytosol. UDP-N-acetylmuramoyl-L-alanyl-D-glutamyl-meso-2,6-diaminopimelate synthetase (EC 6.3.2.13), encoded by 592010.4.peg.2639.
- D-Alanyl-D-alanine + ATP + UDP-N-acetylmuramoyl-L-alanyl-D-gamma-glutamyl-meso-2,6-diaminopimelate → ADP + proton + hydrogenphosphate + UDP-N-acetylmuramoyl-L-alanyl-D-glutamyl-meso-2,6-diaminopimeloyl-D-alanyl-D-alanine in the cytosol. UDP-N-acetylmuramoyl-L-alanyl-D-glutamyl-meso-2,6-diaminopimeloyl-D-alanyl-D-alanine synthetase (EC 6.3.2.10), encoded by 592010.4.peg.1695 or 592010.4.peg.2165 or 592010.4.peg.2166.